Lactobacillus reuteri mlc3 (Tjmoutinho/Lactobacillus): Inositol phosphate metabolism
Organism: Limosilactobacillus reuteri subsp. pararodentium
3 reactions and 2 genes.
The model file names no subsystems; reactions are grouped by the subsystem or pathway that their identifiers have in BiGG, VMH, KEGG or MetaCyc, so a group may be only a fragment of its pathway.

- H2O + Inositol 1-phosphate → Phosphate + L-Inositol in the cytosol. 1D-myo-Inositol 1-phosphate phosphohydrolase (EC 3.1.3.25), encoded by 863369_._3_._peg_._1804.
- H2O + Inositol 4-phosphate → Phosphate + L-Inositol in the cytosol. 1D-myo-Inositol 4-phosphate phosphohydrolase (EC 3.1.3.25), encoded by 863369_._3_._peg_._1804.
- H2O + DKDI → H+ + 5-Deoxy glucuronic acid in the cytosol. 3D-(3,5/4)-Trihydroxycyclohexane-1,2-dione acylhydrolase (decyclizing) (EC 3.7.1.-, 3.7.1.22), encoded by 863369_._3_._peg_._1072.

Genes: 863369_._3_._peg_._1804, 863369_._3_._peg_._1072